2807625.3 (emmamglass/PATHGENN): Fructose and mannose metabolism
Organism: Staphylococcus sp. SM3655
10 reactions and 17 genes.
The model file names no subsystems; reactions are grouped by the subsystem or pathway that their identifiers have in BiGG, VMH, KEGG or MetaCyc, so a group may be only a fragment of its pathway.
The model names genes by KEGG entries, such as sau:SA1963. These are probably homologs, not this organism's own genes.

1. D-Mannitol-1-Phosphate:Nad+ 5-Oxidoreductase (rxn15354_c), EC 1.1.1.140
   D-mannitol-1-phosphate + NAD <=> NADH + H+ + 6-O-phosphonato-beta-D-fructofuranose  (cytosol)
   Genes: sau:SA1963

2. D-mannose-6-phosphate aldose-ketose-isomerase (rxn32684_c), EC 5.3.1.8
   D-mannose-6-phosphate <=> 6-O-phosphonato-beta-D-fructofuranose  (cytosol)
   Genes: sau:SA2435 or sau:SA1945

3. ATP:D-fructose 6-phosphotransferase (rxn32658_c), EC 2.7.1.1, 2.7.1.4
   ATP + D-Fructose <=> ADP + H+ + 6-O-phosphonato-beta-D-fructofuranose  (cytosol)
   Genes: sam:MW1964

4. Protein-N(pai)-phosphohistidine:sugar N(pai)-phosphotransferase (rxn06224_c), EC 2.7.1.69
   D-Mannitol + Protein N-pros-phosphohistidine <=> 1-O-phosphonato-D-mannitol + Protein histidine  (cytosol)
   Genes: dat:HRM2_08670 or sau:SA1960 or sau:SA1962

5. Protein-N(pai)-phosphohistidine:sugar N(pai)-phosphotransferase (rxn06348_c), EC 2.7.1.69
   D-Fructose + Protein N-pros-phosphohistidine <=> D-fructose-1-phosphate + Protein histidine  (cytosol)
   Genes: sax:USA300HOU_0723 or saun:SAKOR_02642

6. D-Fructose 1-phosphate D-glyceraldehyde-3-phosphate-lyase (rxn38459_c), EC 4.1.2.13
   D-fructose-1-phosphate <=> D-Glyceraldehyde + Glycerone-phosphate  (cytosol)
   Genes: sau:SA2399 or sau:SA1927

7. Fructose-1-Phosphate Kinase (rxn30019_c), EC 2.7.1.56
   ATP + D-fructose-1-phosphate <=> ADP + H+ + D-fructose-1,6-bisphosphate  (cytosol)
   Genes: sam:MW0661

8. D-Glucitol:NAD+ 2-oxidoreductase (rxn00634_c), EC 1.1.1.124, 1.1.1.138, 1.1.1.14
   Sorbitol + NAD <=> NADH + H+ + D-Fructose  (cytosol)
   Genes: sac:SACOL0235 or sam:MW0224

9. D-Allose-6-Phosphate Aldose-Ketose-Isomerase (rxn08113_c), EC 5.3.1.-
   D-Allose 6-phosphate <=> Allulose 6-phosphate  (cytosol)
   Genes: tmt:Tmath_0186 or pcay:FRD00_24375

10. Mannose-1-Phosphate Guanylyltransferase (rxn33633_c), EC 2.7.7.13
   D-Mannose1-phosphate + GTP => PPi + GDP-mannose  (cytosol)
   Genes: ful:C4N20_04100